Purine and Pyrimidine Biosynthesis in an organism or community that the file does not name
Subsystem of Variovorax_CF313_pacbio.gbk_genome_proteins_newids (pranjan77/syncom_tests), a genome-scale metabolic model of an organism or community that the file does not name. It holds 7 reactions and 9 genes.
The model file names no subsystems; reactions are grouped by the subsystem or pathway that their identifiers have in BiGG, VMH, KEGG or MetaCyc, so a group may be only a fragment of its pathway.

- Aminoimidazole-riboside + ATP => ADP + 5-amino-1-(5-phospho-D-ribosyl)imidazole + 3 H+ in the cytosol. Aminoimidazole riboside kinase, no gene assigned.
- H2O + NAD+ + Uracil <=> Barbiturate + H+ + NADH in the cytosol. MNXR70450, no gene assigned.
- (S)-Dihydroorotate + Ubiquinone-8 => Orotate + Ubiquinol-8 in the cytosol. Dihydoorotic acid dehydrogenase (quinone8), encoded by Variovorax_CF313_pacbio_PROKKA_02891.
- (S)-Dihydroorotate + H2O <=> N-Carbamoyl-L-aspartate + H+ in the cytosol. Dihydroorotase (EC 3.5.2.3), encoded by Variovorax_CF313_pacbio_PROKKA_01368 or Variovorax_CF313_pacbio_PROKKA_03871.
- DATP + GMP <=> DADP + GDP in the cytosol. Guanylate kinase  GMPdATP (EC 2.7.4.8), encoded by Variovorax_CF313_pacbio_PROKKA_05153.
- ATP + Glycine + 5-Phospho-beta-D-ribosylamine <=> ADP + N1-(5-Phospho-D-ribosyl)glycinamide + H+ + Phosphate in the cytosol. Phosphoribosylglycinamide synthase (EC 6.3.4.13), encoded by Variovorax_CF313_pacbio_PROKKA_03202.
- Alpha-D-Ribose 5-phosphate + Uracil <=> H2O + Pseudouridine 5 phosphate in the cytosol. YUMP synthetase, encoded by Variovorax_CF313_pacbio_PROKKA_03279 or (Variovorax_CF313_pacbio_PROKKA_02104 and Variovorax_CF313_pacbio_PROKKA_03279) or (Variovorax_CF313_pacbio_PROKKA_02310 and Variovorax_CF313_pacbio_PROKKA_02918).

Genes: Variovorax_CF313_pacbio_PROKKA_02891, Variovorax_CF313_pacbio_PROKKA_01368, Variovorax_CF313_pacbio_PROKKA_03871, Variovorax_CF313_pacbio_PROKKA_05153, Variovorax_CF313_pacbio_PROKKA_03202, Variovorax_CF313_pacbio_PROKKA_03279, Variovorax_CF313_pacbio_PROKKA_02104, Variovorax_CF313_pacbio_PROKKA_02310, Variovorax_CF313_pacbio_PROKKA_02918